KBase model GCF_000225445.1: Cysteine and methionine metabolism
Organism: Buchnera aphidicola str. Ak (Acyrthosiphon kondoi)
11 reactions and 7 genes.
The model file names no subsystems; reactions are grouped by the subsystem or pathway that their identifiers have in BiGG, VMH, KEGG or MetaCyc, so a group may be only a fragment of its pathway.

1. acetyl-CoA:L-serine O-acetyltransferase (rxn00423_c0), EC 2.3.1.30
   Acetyl-CoA + L-Serine -> CoA + O-Acetyl-L-serine  (cytosol)
   Genes: BAKON_RS00280

2. O3-acetyl-L-serine:hydrogen-sulfide 2-amino-2-carboxyethyltransferase (rxn00649_c0), EC 2.5.1.47, 2.5.1.65
   H2S + O-Acetyl-L-serine -> Acetate + L-Cysteine  (cytosol)
   Genes: BAKON_RS00340

3. S-Adenosyl-L-homocysteine homocysteinylribohydrolase (rxn00143_c0), EC 3.2.2.9
   H2O + S-Adenosyl-homocysteine <-> Adenine + S-Ribosylhomocysteine  (cytosol)
   Genes: BAKON_RS01070

4. Methylthioadenosine methylthioribohydrolase (rxn01021_c0), EC 3.2.2.16, 3.2.2.9
   H2O + 5-Methylthioadenosine <-> Adenine + 5-Methylthio-D-ribose  (cytosol)
   Genes: BAKON_RS01070

5. Acetyl-CoA:L-homoserine O-acetyltransferase (rxn01303_c0), EC 2.3.1.31
   Acetyl-CoA + L-Homoserine -> CoA + O-Acetyl-L-homoserine  (cytosol)

6. O-acetyl-L-homoserine:hydrogen sulfide S-(3-amino-3-carboxypropyl)transferase (rxn00952_c0), EC 2.5.1.49, 4.2.99.10
   H2S + O-Acetyl-L-homoserine -> Acetate + Homocysteine  (cytosol)

7. 5-Methyltetrahydropteroyltri-L-glutamate:L-homocysteine S-methyltransferase (rxn03052_c0), EC 2.1.1.14
   Homocysteine + 5-Methyltetrahydropteroyltri-L-glutamate <-> L-Methionine + Tetrahydropteroyltri-L-glutamate  (cytosol)
   Genes: BAKON_RS00160

8. ATP:L-methionine S-adenosyltransferase (rxn00126_c0), EC 2.5.1.6
   H2O + ATP + L-Methionine -> Phosphate + PPi + S-Adenosyl-L-methionine + H+  (cytosol)
   Genes: BAKON_RS02080

9. S-adenosyl-L-methionine carboxy-lyase [(5-deoxy-5-adenosyl)(3-aminopropyl)methylsulfonium-forming] (rxn00127_c0), EC 4.1.1.50
   S-Adenosyl-L-methionine + H+ -> CO2 + S-Adenosylmethioninamine  (cytosol)
   Genes: BAKON_RS01060

10. S-Adenosylmethioninamine:putrescine 3-aminopropyltransferase (rxn01406_c0), EC 2.5.1.16
   Putrescine + S-Adenosylmethioninamine -> H+ + 5-Methylthioadenosine + Spermidine  (cytosol)
   Genes: BAKON_RS01065

11. 5-Methyltetrahydrofolate:L-homocysteine S-methyltransferase (rxn00693_c0), EC 2.1.1.13
   Homocysteine + 5-Methyltetrahydrofolate -> L-Methionine + Tetrahydrofolate  (cytosol)

Genes: BAKON_RS00280, BAKON_RS01070, BAKON_RS00340, BAKON_RS00160, BAKON_RS02080, BAKON_RS01065, BAKON_RS01060